Cardiolipin Biosynthesis CL(i-14:0/16:0/i-19:0/22:0) (SMP0235851)

Organism: Homo sapiens
Category: Metabolite Pathway / Metabolic

Description
Cardiolipin (CL) is an important component of the inner mitochondrial membrane where it constitutes about 20% of the total lipid composition. It is essential for the optimal function of numerous enzymes that are involved in mitochondrial energy metabolism (Wikipedia). Cardiolipin biosynthesis occurs mainly in the mitochondria, but there also exists an alternative synthesis route for CDP-diacylglycerol that takes place in the endoplasmic reticulum. This second route may supplement this pathway. All membrane-localized enzymes are coloured dark green in the image. First, dihydroxyacetone phosphate (or glycerone phosphate) from glycolysis is used by the cytosolic enzyme glycerol-3-phosphate dehydrogenase [NAD(+)] to synthesize sn-glycerol 3-phosphate. Second, the mitochondrial outer membrane enzyme glycerol-3-phosphate acyltransferase esterifies an acyl-group to the sn-1 position of sn-glycerol 3-phosphate to form 1-acyl-sn-glycerol 3-phosphate (lysophosphatidic acid or LPA). Third, the enzyme 1-acyl-sn-glycerol-3-phosphate acyltransferase converts LPA into phosphatidic acid (PA or 1,2-diacyl-sn-glycerol 3-phosphate) by esterifying an acyl-group to the sn-2 position of the glycerol backbone. PA is then transferred to the inner mitochondrial membrane to continue cardiolipin synthesis. Fourth, magnesium-dependent phosphatidate cytidylyltransferase catalyzes the conversion of PA into CDP-diacylglycerol. Fifth, CDP-diacylglycerol--glycerol-3-phosphate 3-phosphatidyltransferase synthesizes phosphatidylglycerophosphate (PGP). Sixth, phosphatidylglycerophosphatase and protein-tyrosine phosphatase dephosphorylates PGP to form phosphatidylglycerol (PG). Last, cardiolipin synthase catalyzes the synthesis of cardiolipin by transferring a phosphatidyl group from a second CDP-diacylglycerol to PG. It requires a divalent metal cation cofactor.

Proteins
Glycerol-3-phosphate dehydrogenase [NAD(+)], cytoplasmic (GPD1, P21695); 1-Acyl-sn-glycerol-3-phosphate acyltransferase epsilon (AGPAT5, Q9NUQ2); Phosphatidate cytidylyltransferase 2 (CDS2, O95674); CDP-diacylglycerol--glycerol-3-phosphate 3-phosphatidyltransferase, mitochondrial (PGS1, Q32NB8); Phosphatidylglycerophosphatase and protein-tyrosine phosphatase 1 (PTPMT1, Q8WUK0); Cardiolipin synthase (CRLS1, Q9UJA2); Glycerol-3-phosphate acyltransferase

Genes in the diagram
GPAM

Metabolites
Coenzyme A; Cytidine monophosphate; Cytidine triphosphate; Dihydroxyacetone phosphate; Glycerol 3-phosphate; Hydrogen Ion; Isotetradecanoyl-CoA; LysoPA(i-14:0/0:0); NAD; NADH; PG(16:0/16:0); Phosphate; Pyrophosphate; Water

Reactions among these elements
1. Dihydroxyacetone phosphate + NADH => Glycerol 3-phosphate + NAD; enzyme: Glycerol-3-phosphate dehydrogenase [NAD(+)], cytoplasmic (GPD1)
2. Isotetradecanoyl-CoA + Glycerol 3-phosphate => Coenzyme A + LysoPA(i-14:0/0:0); enzyme: Glycerol-3-phosphate acyltransferase (GPAM)

References
PMID 16678169, PMID 21173190, PMID 22409430, PMID 16460752, PMID 24549054, PMID 7772607, PMID 14702039, PMID 17974005